AGORA2 Acinetobacter baumannii AB TG2018: Valine, leucine, and isoleucine metabolism
Organism: Acinetobacter baumannii AB TG2018
36 reactions and 44 genes.

- (S)-3-Hydroxyisobutyryl-CoA + H2O => 3-hydroxy-2-methylpropanoate + CoA + H+ in the cytosol. 3-hydroxyisobutyryl-CoA hydrolase (EC 3.1.2.4), encoded by B771_RS0114180 or B771_RS0117830. MetaNetX MNXR32754.
- 3-hydroxy-2-methylpropanoate + NAD+ => 2-methyl-3-oxopropanoate + H+ + NADH in the cytosol. 3 hydroxyisobutyrate dehydrogenase (EC 1.1.1.31), encoded by B771_RS0117810 or (B771_RS0113505 or B771_RS0101455 or B771_RS0111455 or B771_RS0116435 or B771_RS0103360). MetaNetX MNXR2960.
- 2-methyl-3-oxopropanoate + CoA + NAD+ => CO2 + NADH + Propanoyl-CoA in the cytosol. methylmalonate-semialdehyde dehydrogenase (EC 1.2.1.27), encoded by B771_RS0117805 or B771_RS0104615. MetaNetX MNXR3609.
- 2 isobutyryl-CoA(4-) + O2 => 2 2-Methylprop-2-enoyl-CoA + 2 H2O in the cytosol. acyl-CoA dehydrogenase (Isobutiryl-CoA) (EC 1.3.8.1), encoded by B771_RS0101440 or B771_RS0117820 or B771_RS0101235 or B771_RS0116440 or B771_RS0101980. MetaNetX MNXR428.
- FAD + isobutyryl-CoA(4-) <=> 2-Methylprop-2-enoyl-CoA + FADH2 in the cytosol. 2-Methylpropanoyl-coa[c]:(acceptor) 2,3-oxidoreductase (EC 1.3.8.1, 1.3.8.7, 1.3.99.12), encoded by B771_RS0117355. MetaNetX MNXR81485.
- (R)-2,3-Dihydroxy-3-methylbutanoate => 3-methyl-2-oxobutanoate + H2O in the cytosol. dihydroxy-acid dehydratase (2,3-dihydroxy-3-methylbutanoate) (EC 4.2.1.9), encoded by 1221274.3.3433.peg. MetaNetX MNXR68691.
- 3-Carboxy-3-hydroxy-4-methylpentanoate + CoA + H+ <=> 3-methyl-2-oxobutanoate + Acetyl-CoA + H2O in the cytosol. 3-methyl-2-oxobutanoate synthase (EC 2.3.3.13, 4.1.3.12), encoded by 1221274.3.1268.peg. MetaNetX MNXR3135.
- 2-Oxoglutarate + L-valine <=> 3-methyl-2-oxobutanoate + L-glutamate in the cytosol. Valine Transaminase (EC 2.6.1.42, 2.6.1.6), encoded by 1221274.3.2242_18.peg. KEGG R01214; MetaNetX MNXR96230.
- 2-Oxoglutarate + L-isoleucine <=> 3-methyl-2-oxopentanoate + L-glutamate in the cytosol. Isoleucine Transaminase (EC 2.6.1.42), encoded by 1221274.3.2242_18.peg. Rhea 24804; KEGG R02199; MetaNetX MNXR96228.
- 3-methyl-2-oxopentanoate + CoA + NAD+ => 2-methylbutanoyl-CoA(4-) + CO2 + NADH in the cytosol. 2-oxoisovalerate dehydrogenase (acylating; 3-methyl-2-oxopentanoate) (EC 1.2.1.25), no gene assigned. MetaNetX MNXR79602.
- 2-methylbutanoyl-CoA(4-) + FAD <=> 2-methylcrotonoyl-CoA(4-) + FADH2 in the cytosol. (S)-2-methylbutanoyl-coa[c]:acceptor 2,3-oxidoreductase (EC 1.3.8.1, 1.3.8.7, 1.3.99.12), encoded by B771_RS0117355. MetaNetX MNXR81481.
- 2 2-methylbutanoyl-CoA(4-) + O2 => 2 2-methylcrotonoyl-CoA(4-) + 2 H2O in the cytosol. (S)-2-methylbutanoyl-CoA:oxygen 2,3-oxidoreductase (EC 1.3.8.1), encoded by (B771_RS0114815 or B771_RS0105760 or B771_RS0115010 or B771_RS0109585 or B771_RS0104850) or (B771_RS0101980 or B771_RS0117820 or B771_RS0101440 or B771_RS0101235 or B771_RS0116440). MetaNetX MNXR79601.
- 2-Oxoglutarate + L-leucine <=> 4-methyl-2-oxopentanoate + L-glutamate in the cytosol. Leucine Transaminase (EC 2.6.1.42, 2.6.1.6, 2.6.1.67), encoded by 1221274.3.2242_18.peg. Rhea 18324; KEGG R01090; MetaNetX MNXR96229.
- 4-methyl-2-oxopentanoate + CoA + NAD+ <=> CO2 + Isovaleryl-CoA + NADH in the cytosol. 2-oxoisovalerate dehydrogenase (acylating; 4-methyl-2-oxopentaoate) (EC 1.2.1.25), no gene assigned. MetaNetX MNXR3955.
- FAD + Isovaleryl-CoA <=> 3-methylbut-2-enoyl-CoA(4-) + FADH2 in the cytosol. 3-Methylbutanoyl-CoA:(acceptor) 2,3-oxidoreductase (EC 1.3.8.4), encoded by B771_RS0101365. MetaNetX MNXR81484.
- 3-methylbut-2-enoyl-CoA(4-) + ATP + Bicarbonate <=> trans-3-methylglutaconyl-CoA(5-) + ADP + H+ + phosphate in the cytosol. Methylcrotonyl-CoA carboxylase (EC 6.4.1.4), encoded by B771_RS0101380 or (B771_RS0101370 and unknown gene). MetaNetX MNXR3438.
- Hydroxymethylglutaryl-CoA <=> trans-3-methylglutaconyl-CoA(5-) + H2O in the cytosol. (S)-3-Hydroxy-3-methylglutaryl-CoA hydro-lyase (EC 4.2.1.18), encoded by B771_RS0101375. MetaNetX MNXR3519.
- D-erythro-3-Methylmalate + NAD+ => 2-Oxobutanoate + CO2 + NADH in the cytosol. (2R,3S)-3-methylmalate:NAD+ oxidoreductase, encoded by 1221274.3.1323.peg.
- 2-Oxobutanoate + Hydroxy ethyl Thiamin diphosphate <=> (S)-2-Aceto-2-hydroxybutanoate + Thiamine diphosphate in the cytosol. (S)-2-Aceto-2-hydroxybutanoate pyruvate-lyase (carboxylating) (EC 2.2.1.6), encoded by 1221274.3.1062_7.peg or 1221274.3.1063_6.peg. MetaNetX MNXR79679.
- (S)-2-Aceto-2-hydroxybutanoate <=> (R)-3-Hydroxy-3-methyl-2-oxopentanoate in the cytosol. (S)-2-Aceto-2-hydroxybutanoate isomerase (EC 1.1.1.86, 5.4.99.3), encoded by B771_RS0105540. MetaNetX MNXR76597.
- (R)-2,3-Dihydroxy-3-methylpentanoate + NADP+ <=> (R)-3-Hydroxy-3-methyl-2-oxopentanoate + H+ + NADPH in the cytosol. (R)-2,3-Dihydroxy-3-methylpentanoate:NADP+ oxidoreductase (EC 1.1.1.86), encoded by B771_RS0105540. MetaNetX MNXR83171.
- (S)-2-Aceto-2-hydroxybutanoate + H+ + NADPH <=> (R)-2,3-Dihydroxy-3-methylpentanoate + NADP+ in the cytosol. ketol-acid reductoisomerase (2-Acetolactate) (EC 1.1.1.86), encoded by 1221274.3.1061.peg.
- (R)-2,3-Dihydroxy-3-methylpentanoate => 3-methyl-2-oxopentanoate + H2O in the cytosol. Dihydroxy-acid dehydratase (2,3-dihydroxy-3-methylpentanoate) (EC 4.2.1.9), encoded by 1221274.3.3433.peg. MetaNetX MNXR79704.
- H+ + Pyruvate + Thiamine diphosphate => CO2 + Hydroxy ethyl Thiamin diphosphate in the cytosol. pyruvatethiamin diphosphate acetaldehydetransferase (EC 2.2.1.6), encoded by B771_RS0106160 or (B771_RS0105550 and B771_RS0105545) or B771_RS0118555. MetaNetX MNXR73600.
- (S)-2-Acetolactate + Thiamine diphosphate <=> Hydroxy ethyl Thiamin diphosphate + Pyruvate in the cytosol. 2-Acetolactate pyruvate-lyase (carboxylating) (EC 2.2.1.6), encoded by 1221274.3.1062_7.peg or 1221274.3.1063_6.peg. MetaNetX MNXR70454.
- S-Acetyldihydrolipoamide + Thiamine diphosphate => Hydroxy ethyl Thiamin diphosphate + lipoamide in the cytosol. Lipoamide synthase (EC 1.2.4.1), encoded by B771_RS0118555. MetaNetX MNXR79609.
- 3-Carboxy-2-hydroxy-4-methylpentanoate + NAD+ <=> 3-Carboxy-4-methyl-2-oxopentanoate + H+ + NADH in the cytosol. 3-isopropylmalate dehydrogenase (EC 1.1.1.85), encoded by 1221274.3.1323.peg. MetaNetX MNXR3132.
- 3-Carboxy-4-methyl-2-oxopentanoate + H+ => 4-methyl-2-oxopentanoate + CO2 in the cytosol. 2-Oxo-4-methyl-3-carboxypentanoate decarboxylation (EC 1.1.1.85), no gene assigned. MetaNetX MNXR3962.
- 3-Carboxy-2-hydroxy-4-methylpentanoate <=> 2-Isopropylmaleate + H2O in the cytosol. 3-isopropylmalate dehydratase (EC 4.2.1.33), encoded by 1221274.3.1325_16.peg or 1221274.3.1326_15.peg. MetaNetX MNXR3134.
- 2-Isopropylmaleate + H2O <=> 3-Carboxy-3-hydroxy-4-methylpentanoate in the cytosol. 2-isopropylmalate hydratase (EC 4.2.1.33), encoded by 1221274.3.1325_16.peg or 1221274.3.1326_15.peg. MetaNetX MNXR3133.
- (R)-2,3-Dihydroxy-3-methylbutanoate + NADP+ <=> (S)-2-Acetolactate + H+ + NADPH in the cytosol. ketol-acid reductoisomerase (2,3-dihydroxy-3-methylbutanoate) (EC 1.1.1.86), encoded by 1221274.3.1061.peg. MetaNetX MNXR69294.
- (S)-2-Acetolactate <=> 2-Oxo-3-hydroxyisovalerate in the cytosol. (S)-2-Acetolactate isomerase (EC 5.4.99.3, 1.1.1.86), encoded by 1221274.3.1061.peg. MetaNetX MNXR74397.
- (R)-2,3-Dihydroxy-3-methylbutanoate + NADP+ <=> 2-Oxo-3-hydroxyisovalerate + H+ + NADPH in the cytosol. ketol-acid reductoisomerase (2,3-dihydroxy-3-methylbutanoate) (EC 1.1.1.86), encoded by 1221274.3.1061.peg. MetaNetX MNXR74267.
- 2-methylacetoacetyl-CoA(4-) + CoA => Acetyl-CoA + Propanoyl-CoA in the cytosol. 2-Methylacetyl-CoA thiolase (EC 2.3.1.16), encoded by B771_RS0103355 or B771_RS0108445 or B771_RS0111450 or B771_RS0112035 or B771_RS0111405. MetaNetX MNXR342.
- CoA + 3-oxopropanoate + NAD+ => Acetyl-CoA + CO2 + NADH in the cytosol. methylmalonate-semialdehyde dehydrogenase (malonic semialdehyde) (EC 1.2.1.27), encoded by B771_RS0104615 or B771_RS0117805. MetaNetX MNXR3607.
- Acetoacetate + Succinyl-CoA => Acetoacetyl-CoA + Succinate in the cytosol. 3-oxoacid CoA-transferase (Succinyl-CoA: acetoacetate) (EC 2.8.3.5), no gene assigned.

Genes: B771_RS0105540, B771_RS0117355, B771_RS0114180, B771_RS0117830, 1221274.3.1268.peg, 1221274.3.1062_7.peg, 1221274.3.1063_6.peg, B771_RS0106160, B771_RS0105550, B771_RS0105545, B771_RS0118555, B771_RS0114815, B771_RS0105760, B771_RS0115010, B771_RS0109585, B771_RS0104850, B771_RS0101980, B771_RS0117820, B771_RS0101440, B771_RS0101235, B771_RS0116440, B771_RS0101365, 1221274.3.1061.peg, 1221274.3.3433.peg, B771_RS0117810, B771_RS0113505, B771_RS0101455, B771_RS0111455, B771_RS0116435, B771_RS0103360, 1221274.3.2242_18.peg, 1221274.3.1323.peg, 1221274.3.1325_16.peg, 1221274.3.1326_15.peg, B771_RS0103355, B771_RS0108445, B771_RS0111450, B771_RS0112035, B771_RS0111405, B771_RS0101380, B771_RS0101370, B771_RS0101375, B771_RS0117805, B771_RS0104615